Pathway: Peptidoglycan biosynthesis - Microbacterium sp. HA-8
KEGG pathway mici00550
Organism: Microbacterium sp. HA-8 (Prokaryotes > Bacteria > Actinomycetota > Microbacterium)
Genes are placed on KEGG's reference pathway by orthology. The organism may not use every step.
Class: Metabolism > Glycan biosynthesis and metabolism

Reactions
  UDP-N-acetyl-alpha-D-glucosamine => UDP-N-acetyl-3-(1-carboxyvinyl)-D-glucosamine. Phosphoenolpyruvate + UDP-N-acetyl-alpha-D-glucosamine <=> UDP-N-acetyl-3-(1-carboxyvinyl)-D-glucosamine + Orthophosphate (R00660, EC 2.5.1.7). Catalysed by UDP-N-acetylglucosamine 1-carboxyvinyltransferase: murA (AB2L57_09925).
  UDP-N-acetyl-3-(1-carboxyvinyl)-D-glucosamine => UDP-N-acetylmuramate. UDP-N-acetylmuramate + NAD+ <=> UDP-N-acetyl-3-(1-carboxyvinyl)-D-glucosamine + NADH + H+ (R03191, EC 1.3.1.98). Catalysed by UDP-N-acetylmuramate dehydrogenase: AB2L57_14575.
  UDP-N-acetylmuramate => UDP-N-acetylmuramoyl-L-alanine. ATP + UDP-N-acetylmuramate + L-Alanine <=> ADP + Orthophosphate + UDP-N-acetylmuramoyl-L-alanine (R03193, EC 6.3.2.8). Catalysed by UDP-N-acetylmuramate--alanine ligase: murC (AB2L57_08480).
  UDP-N-acetylmuramoyl-L-alanine => UDP-N-acetylmuramoyl-L-alanyl-D-glutamate. ATP + UDP-N-acetylmuramoyl-L-alanine + D-Glutamate <=> ADP + Orthophosphate + UDP-N-acetylmuramoyl-L-alanyl-D-glutamate (R02783, EC 6.3.2.9). Catalysed by UDP-N-acetylmuramoylalanine--D-glutamate ligase: murD (AB2L57_08465).
  UDP-N-acetylmuramoyl-L-alanyl-gamma-D-glutamyl-L-lysine + D-Alanyl-D-alanine => UDPMurNAc(oyl-L-Ala-D-gamma-Glu-L-Lys-D-Ala-D-Ala). ATP + UDP-N-acetylmuramoyl-L-alanyl-gamma-D-glutamyl-L-lysine + D-Alanyl-D-alanine <=> ADP + Orthophosphate + UDPMurNAc(oyl-L-Ala-D-gamma-Glu-L-Lys-D-Ala-D-Ala) (R04573, EC 6.3.2.10). Catalysed by UDP-N-acetylmuramoyl-tripeptide--D-alanyl-D-alanine ligase: murF (AB2L57_08455).
  UDPMurNAc(oyl-L-Ala-D-gamma-Glu-L-Lys-D-Ala-D-Ala) + di-trans,poly-cis-Undecaprenyl phosphate => MurAc(oyl-L-Ala-D-gamma-Glu-L-Lys-D-Ala-D-Ala)-diphospho-undecaprenol. UDPMurNAc(oyl-L-Ala-D-gamma-Glu-L-Lys-D-Ala-D-Ala) + di-trans,poly-cis-Undecaprenyl phosphate <=> UMP + MurAc(oyl-L-Ala-D-gamma-Glu-L-Lys-D-Ala-D-Ala)-diphospho-undecaprenol (R05629, EC 2.7.8.13). Catalysed by phospho-N-acetylmuramoyl-pentapeptide-transferase: mraY (AB2L57_08460).
  MurAc(oyl-L-Ala-D-gamma-Glu-L-Lys-D-Ala-D-Ala)-diphospho-undecaprenol => Undecaprenyl-diphospho-N-acetylmuramoyl-(N-acetylglucosamine)-L-alanyl-gamma-D-glutamyl-L-lysyl-D-alanyl-D-alanine. MurAc(oyl-L-Ala-D-gamma-Glu-L-Lys-D-Ala-D-Ala)-diphospho-undecaprenol + UDP-N-acetyl-alpha-D-glucosamine <=> Undecaprenyl-diphospho-N-acetylmuramoyl-(N-acetylglucosamine)-L-alanyl-gamma-D-glutamyl-L-lysyl-D-alanyl-D-alanine + UDP (R05662, EC 2.4.1.227). Catalysed by UDP-N-acetylglucosamine--N-acetylmuramyl-(pentapeptide) pyrophosphoryl-undecaprenol N-acetylglucosamine transferase: AB2L57_08475.
  Undecaprenyl-diphospho-N-acetylmuramoyl-(N-acetylglucosamine)-L-alanyl-gamma-D-glutamyl-L-lysyl-D-alanyl-D-alanine => Undecaprenyl-diphospho-N-acetylmuramoyl-(N-acetylglucosamine)-L-alanyl-D-isoglutaminyl-L-lysyl-D-alanyl-D-alanine. ATP + Undecaprenyl-diphospho-N-acetylmuramoyl-(N-acetylglucosamine)-L-alanyl-gamma-D-glutamyl-L-lysyl-D-alanyl-D-alanine + Ammonia <=> ADP + Orthophosphate + Undecaprenyl-diphospho-N-acetylmuramoyl-(N-acetylglucosamine)-L-alanyl-D-isoglutaminyl-L-lysyl-D-alanyl-D-alanine (R05030, EC 6.3.5.13). Catalysed by lipid II isoglutaminyl synthase (glutamine-hydrolysing): AB2L57_12090.
  UDP-N-acetylmuramoyl-L-alanyl-D-glutamate => UDP-N-acetylmuramoyl-L-alanyl-gamma-D-glutamyl-meso-2,6-diaminopimelate. ATP + UDP-N-acetylmuramoyl-L-alanyl-D-glutamate + meso-2,6-Diaminoheptanedioate <=> ADP + Orthophosphate + UDP-N-acetylmuramoyl-L-alanyl-gamma-D-glutamyl-meso-2,6-diaminopimelate (R02788, EC 6.3.2.13). Catalysed by UDP-N-acetylmuramoyl-L-alanyl-D-glutamate--2,6-diaminopimelate ligase: AB2L57_12705.
  UDP-N-acetylmuramoyl-L-alanyl-gamma-D-glutamyl-meso-2,6-diaminopimelate + D-Alanyl-D-alanine => UDP-N-acetylmuramoyl-L-alanyl-D-glutamyl-6-carboxy-L-lysyl-D-alanyl-D-alanine. ATP + UDP-N-acetylmuramoyl-L-alanyl-gamma-D-glutamyl-meso-2,6-diaminopimelate + D-Alanyl-D-alanine <=> ADP + Orthophosphate + UDP-N-acetylmuramoyl-L-alanyl-D-glutamyl-6-carboxy-L-lysyl-D-alanyl-D-alanine (R04617, EC 6.3.2.10). Catalysed by UDP-N-acetylmuramoyl-tripeptide--D-alanyl-D-alanine ligase: murF.
  UDP-N-acetylmuramoyl-L-alanyl-D-glutamyl-6-carboxy-L-lysyl-D-alanyl-D-alanine + di-trans,poly-cis-Undecaprenyl phosphate => Undecaprenyl-diphospho-N-acetylmuramoyl-L-alanyl-D-glutamyl-meso-2,6-diaminopimeloyl-D-alanyl-D-alanine. UDP-N-acetylmuramoyl-L-alanyl-D-glutamyl-6-carboxy-L-lysyl-D-alanyl-D-alanine + di-trans,poly-cis-Undecaprenyl phosphate <=> UMP + Undecaprenyl-diphospho-N-acetylmuramoyl-L-alanyl-D-glutamyl-meso-2,6-diaminopimeloyl-D-alanyl-D-alanine (R05630, EC 2.7.8.13). Catalysed by phospho-N-acetylmuramoyl-pentapeptide-transferase: mraY.
  Undecaprenyl-diphospho-N-acetylmuramoyl-L-alanyl-D-glutamyl-meso-2,6-diaminopimeloyl-D-alanyl-D-alanine => Undecaprenyl-diphospho-N-acetylmuramoyl-(N-acetylglucosamine)-L-alanyl-D-glutamyl-meso-2,6-diaminopimeloyl-D-alanyl-D-alanine. Undecaprenyl-diphospho-N-acetylmuramoyl-L-alanyl-D-glutamyl-meso-2,6-diaminopimeloyl-D-alanyl-D-alanine + UDP-N-acetyl-alpha-D-glucosamine <=> Undecaprenyl-diphospho-N-acetylmuramoyl-(N-acetylglucosamine)-L-alanyl-D-glutamyl-meso-2,6-diaminopimeloyl-D-alanyl-D-alanine + UDP (R05032, EC 2.4.1.227). Catalysed by UDP-N-acetylglucosamine--N-acetylmuramyl-(pentapeptide) pyrophosphoryl-undecaprenol N-acetylglucosamine transferase: AB2L57_08475.
  UDP-N-acetyl-3-(1-carboxyvinyl)-D-glucosamine => UDP-N-acetylmuramate. UDP-N-acetylmuramate + NADP+ <=> UDP-N-acetyl-3-(1-carboxyvinyl)-D-glucosamine + NADPH + H+ (R03192, EC 1.3.1.98). Catalysed by UDP-N-acetylmuramate dehydrogenase: AB2L57_14575.
  D-Alanine <=> D-Alanyl-D-alanine. ATP + 2 D-Alanine <=> ADP + Orthophosphate + D-Alanyl-D-alanine (R01150, EC 6.3.2.4). Catalysed by D-alanine-D-alanine ligase: AB2L57_09940.
  trans,trans-Farnesyl diphosphate => di-trans,poly-cis-Undecaprenyl diphosphate. trans,trans-Farnesyl diphosphate + 8 Isopentenyl diphosphate <=> di-trans,poly-cis-Undecaprenyl diphosphate + 8 Diphosphate (R06447, EC 2.5.1.31). Catalysed by undecaprenyl diphosphate synthase: AB2L57_11045.
  di-trans,poly-cis-Undecaprenyl diphosphate => di-trans,poly-cis-Undecaprenyl phosphate. di-trans,poly-cis-Undecaprenyl diphosphate + H2O <=> di-trans,poly-cis-Undecaprenyl phosphate + Orthophosphate (R05627, EC 3.6.1.27). Catalysed by undecaprenyl-diphosphatase: AB2L57_11465.

Other genes on the map
  AB2L57_00120: FtsW/RodA/SpoVE family cell cycle protein [K03588; EC 2.4.99.28]
  ftsW (AB2L57_08470): (GenBank) putative lipid II flippase FtsW [K03588; EC 2.4.99.28]
  AB2L57_08450: peptidoglycan D,D-transpeptidase FtsI family protein [K03587; EC 3.4.16.4]
  AB2L57_00115: peptidoglycan D,D-transpeptidase FtsI family protein [K05364]
  AB2L57_16280: D-alanyl-D-alanine carboxypeptidase family protein [K07258; EC 3.4.16.4]
  AB2L57_00755: M15 family metallopeptidase [K07260; EC 3.4.17.14]
